One subsystem of Path2Models BMID000000142053, a genome-scale metabolic model of Edwardsiella tarda (strain FL6-60): 2 reactions and 3 genes.
The model assigns no subsystems; reactions are grouped by the KEGG pathway of their KEGG reaction, so a group may be only a fragment of its pathway. Arrows are two-way because the pipeline did not curate directions.

reaction | equation | compartment | EC | gene rule | PMID
L-Phenylalanine:2-oxoglutarate aminotransferase | 2-oxoglutarate + L-phenylalanine <-> keto-phenylpyruvate + L-glutamate | intracellular | 2.6.1.1, 2.6.1.24, 2.6.1.42, 2.6.1.5, 2.6.1.57, 2.6.1.58, 2.6.1.60, 2.6.1.7, 2.6.1.9 | ETAF_2875 or ETAF_0399 or ETAF_2054 | -
L-phenylalanine:pyruvate aminotransferase | pyruvate + L-phenylalanine <-> keto-phenylpyruvate + L-alanine zwitterion | intracellular | 2.6.1.58 | ETAF_0399 or ETAF_2054 or ETAF_2875 | -

Genes: ETAF_2875, ETAF_0399, ETAF_2054

Subsystem: Tropane, piperidine and pyridine alkaloid biosynthesis